One subsystem of blankName (SysBioChalmers/Yarrowia_Multifactor), a genome-scale metabolic model of Yarrowia lipolytica CLIB122: 30 reactions and 16 genes.

1. catalase
   2 hydrogen peroxide + 1.97438e-05 prot_Q6C3J7 → oxygen + 2 H2O  (cytoplasm)
   Genes: YALI0E34265g

2. catalase
   2 hydrogen peroxide + 1.95729e-05 prot_Q6C3H7 → oxygen + 2 H2O  (cytoplasm)
   Genes: YALI0E34749g

3. catalase
   2 hydrogen peroxide + 1.82422e-05 prot_Q6BZT7 → oxygen + 2 H2O  (cytoplasm)
   Genes: YALI0F30987g

4. catalase
   2 hydrogen peroxide [peroxisome] + 1.97438e-05 prot_Q6C3J7 [cytoplasm] → oxygen [peroxisome] + 2 H2O [peroxisome]
   Genes: YALI0E34265g

5. catalase
   2 hydrogen peroxide [peroxisome] + 1.95729e-05 prot_Q6C3H7 [cytoplasm] → oxygen [peroxisome] + 2 H2O [peroxisome]
   Genes: YALI0E34749g

6. catalase
   2 hydrogen peroxide [peroxisome] + 1.82422e-05 prot_Q6BZT7 [cytoplasm] → oxygen [peroxisome] + 2 H2O [peroxisome]
   Genes: YALI0F30987g

7. glycine cleavage system
   THF [mitochondrion] + L-glycine [mitochondrion] + NAD [mitochondrion] + 3.34138 prot_Q6C340 [cytoplasm] + 1.44593 prot_Q6C7J7 [cytoplasm] + 4.03215 prot_Q6C8C6 [cytoplasm] + 8.24963 prot_Q6CHE0 [cytoplasm] → 5,10-methylenetetrahydrofolate [mitochondrion] + H+_p+1 [mitochondrion] + NADH [mitochondrion] + CO2 [mitochondrion] + ammonium [mitochondrion]
   Genes: YALI0E00242g and YALI0F02849g and YALI0D20768g and YALI0A09856g

8. malate dehydrogenase (reversible)
   H+_p+1 [mitochondrion] + NADH [mitochondrion] + oxaloacetate [mitochondrion] + 8.19513e-05 prot_Q6C8V3 [cytoplasm] → NAD [mitochondrion] + (S)-malate [mitochondrion]
   Genes: YALI0D16753g

9. malate dehydrogenase
   NAD [mitochondrion] + (S)-malate [mitochondrion] + 0.119775 prot_Q6C8V3 [cytoplasm] → H+_p+1 [mitochondrion] + NADH [mitochondrion] + oxaloacetate [mitochondrion]
   Genes: YALI0D16753g

10. malate dehydrogenase (reversible)
   H+_p+1 [mitochondrion] + NADH [mitochondrion] + oxaloacetate [mitochondrion] + 7.91575e-05 prot_Q6C5X9 [cytoplasm] → NAD [mitochondrion] + (S)-malate [mitochondrion]
   Genes: YALI0E14190g

11. malate dehydrogenase
   NAD [mitochondrion] + (S)-malate [mitochondrion] + 3.10322 prot_Q6C5X9 [cytoplasm] → H+_p+1 [mitochondrion] + NADH [mitochondrion] + oxaloacetate [mitochondrion]
   Genes: YALI0E14190g

12. citrate synthase
   H2O [mitochondrion] + acetyl-CoA [mitochondrion] + oxaloacetate [mitochondrion] + 0.0847937 prot_Q6C7I2 [cytoplasm] → H+_p+1 [mitochondrion] + citrate [mitochondrion] + CoA [mitochondrion]
   Genes: YALI0E00638g

13. citrate synthase
   H2O [mitochondrion] + acetyl-CoA [mitochondrion] + oxaloacetate [mitochondrion] + 0.480388 prot_Q6C793 [cytoplasm] → H+_p+1 [mitochondrion] + citrate [mitochondrion] + CoA [mitochondrion]
   Genes: YALI0E02684g

14. isocitrate lyase
   isocitrate [peroxisome] + 1.43223 prot_P41555 [cytoplasm] → succinate [peroxisome] + glyoxylate [peroxisome]
   Genes: YALI0C16885g

15. malate synthase
   acetyl-CoA [peroxisome] + H2O [peroxisome] + glyoxylate [peroxisome] + 0.103489 prot_Q6C8J4 [cytoplasm] → H+_p+1 [peroxisome] + CoA [peroxisome] + (S)-malate [peroxisome]
   Genes: YALI0D19140g

16. malate dehydrogenase, peroxisomal (reversible)
   H+_p+1 [peroxisome] + NADH [peroxisome] + oxaloacetate [peroxisome] + 8.19513e-05 prot_Q6C8V3 [cytoplasm] → NAD [peroxisome] + (S)-malate [peroxisome]
   Genes: YALI0D16753g

17. malate dehydrogenase, peroxisomal
   NAD [peroxisome] + (S)-malate [peroxisome] + 0.00873381 prot_Q6C8V3 [cytoplasm] → H+_p+1 [peroxisome] + NADH [peroxisome] + oxaloacetate [peroxisome]
   Genes: YALI0D16753g

18. malate dehydrogenase, peroxisomal (reversible)
   H+_p+1 [peroxisome] + NADH [peroxisome] + oxaloacetate [peroxisome] + 7.91575e-05 prot_Q6C5X9 [cytoplasm] → NAD [peroxisome] + (S)-malate [peroxisome]
   Genes: YALI0E14190g

19. malate dehydrogenase, peroxisomal
   NAD [peroxisome] + (S)-malate [peroxisome] + 0.00843607 prot_Q6C5X9 [cytoplasm] → H+_p+1 [peroxisome] + NADH [peroxisome] + oxaloacetate [peroxisome]
   Genes: YALI0E14190g

20. citrate synthase, peroxisomal
   acetyl-CoA [peroxisome] + oxaloacetate [peroxisome] + H2O [peroxisome] + 0.0847937 prot_Q6C7I2 [cytoplasm] → H+_p+1 [peroxisome] + CoA [peroxisome] + citrate [peroxisome]
   Genes: YALI0E00638g

21. citrate synthase, peroxisomal
   acetyl-CoA [peroxisome] + oxaloacetate [peroxisome] + H2O [peroxisome] + 0.480388 prot_Q6C793 [cytoplasm] → H+_p+1 [peroxisome] + CoA [peroxisome] + citrate [peroxisome]
   Genes: YALI0E02684g

22. malate synthase
   acetyl-CoA [peroxisome] + H2O [peroxisome] + glyoxylate [peroxisome] + 0.106082 prot_Q6C5R9 [cytoplasm] → H+_p+1 [peroxisome] + CoA [peroxisome] + (S)-malate [peroxisome]
   Genes: YALI0E15708g

23. malate synthase
   glyoxylate + H2O + acetyl-CoA + 0.103489 prot_Q6C8J4 → H+_p+1 + (S)-malate + CoA  (cytoplasm)
   Genes: YALI0D19140g

24. malate dehydrogenase, cytoplasmic (reversible)
   H+_p+1 + NADH + oxaloacetate + 7.91575e-05 prot_Q6C5X9 → NAD + (S)-malate  (cytoplasm)
   Genes: YALI0E14190g

25. malate dehydrogenase, cytoplasmic
   NAD + (S)-malate + 0.00843607 prot_Q6C5X9 → H+_p+1 + NADH + oxaloacetate  (cytoplasm)
   Genes: YALI0E14190g

26. malate synthase
   glyoxylate + H2O + acetyl-CoA + 0.106082 prot_Q6C5R9 → H+_p+1 + (S)-malate + CoA  (cytoplasm)
   Genes: YALI0E15708g

27. cis-aconitate(3-) to isocitrate
   H2O [mitochondrion] + cis-aconitate [mitochondrion] + 0.0763747 prot_Q6C9P6 [cytoplasm] → isocitrate [mitochondrion]
   Genes: YALI0D09361g

28. cis-aconitate(3-) to isocitrate (reversible)
   isocitrate [mitochondrion] + 2.90656 prot_Q6C9P6 [cytoplasm] → H2O [mitochondrion] + cis-aconitate [mitochondrion]
   Genes: YALI0D09361g

29. cis-aconitate(3-) to isocitrate
   H2O [mitochondrion] + cis-aconitate [mitochondrion] + 0.0488509 prot_Q6C5V2 [cytoplasm] → isocitrate [mitochondrion]
   Genes: YALI0E14949g

30. cis-aconitate(3-) to isocitrate (reversible)
   isocitrate [mitochondrion] + 2.05502 prot_Q6C5V2 [cytoplasm] → H2O [mitochondrion] + cis-aconitate [mitochondrion]
   Genes: YALI0E14949g

Genes: YALI0E34265g, YALI0E34749g, YALI0F30987g, YALI0D09361g, YALI0E14949g, YALI0E00638g, YALI0E02684g, YALI0E00242g, YALI0F02849g, YALI0D20768g, YALI0A09856g, YALI0C16885g, YALI0D16753g, YALI0E14190g, YALI0D19140g, YALI0E15708g

Subsystem: Glyoxylate and dicarboxylate metabolism